A KEGG organism pathway
Organism: Leptospira interrogans serovar Linhai (Prokaryotes > Bacteria > Spirochaetota > Leptospira) (part 2 of 2)
The steps and any description are KEGG's general ones. This genome's genes are matched to them by orthology.

## Further reactions
* Prephenate <=> Phenylpyruvate. Prephenate <=> Phenylpyruvate + H2O + CO2 (R01373, EC 4.2.1.51). Catalysed by chorismate mutase / prephenate dehydratase: pheA.
* Phenylpyruvate <=> L-Phenylalanine. L-Phenylalanine + 2-Oxoglutarate <=> Phenylpyruvate + L-Glutamate (R00694, EC 2.6.1.1, 2.6.1.9). Catalysed by aspartate aminotransferase: LIL_11915; histidinol-phosphate aminotransferase: hisC.
* L-Arogenate <=> L-Phenylalanine. L-Arogenate <=> L-Phenylalanine + H2O + CO2 (R00691, EC 4.2.1.51). Catalysed by chorismate mutase / prephenate dehydratase: pheA.
* L-Glutamate + L-Cysteine => gamma-L-Glutamyl-L-cysteine. ATP + L-Glutamate + L-Cysteine <=> ADP + Orthophosphate + gamma-L-Glutamyl-L-cysteine (R00894, EC 6.3.2.2). Catalysed by glutamate---cysteine ligase: gshA (LIL_11936).
* trans,trans-Farnesyl diphosphate <=> di-trans,poly-cis-Undecaprenyl diphosphate. trans,trans-Farnesyl diphosphate + 8 Isopentenyl diphosphate <=> di-trans,poly-cis-Undecaprenyl diphosphate + 8 Diphosphate (R06447, EC 2.5.1.31). Catalysed by undecaprenyl diphosphate synthase: uppS (LIL_10938).
* trans,trans-Farnesyl diphosphate <=> all-trans-Octaprenyl diphosphate. trans,trans-Farnesyl diphosphate + 5 Isopentenyl diphosphate <=> all-trans-Octaprenyl diphosphate + 5 Diphosphate (R09248, EC 2.5.1.90). Catalysed by octaprenyl-diphosphate synthase: ispA2 (LIL_12717).
* Acetaldehyde <=> Acetate. Acetaldehyde + NAD+ + H2O <=> Acetate + NADH + H+ (R00710, EC 1.2.1.3). Catalysed by aldehyde dehydrogenase (NAD+): putA (LIL_12851).
* Acetate <=> Acetyl-CoA. ATP + Acetate + CoA <=> AMP + Diphosphate + Acetyl-CoA (R00235, EC 6.2.1.1). Catalysed by acetyl-CoA synthetase: acs2 (LIL_13507).
* Propanoyl-CoA + Acetyl-CoA <=> 2-Methylacetoacetyl-CoA. Propanoyl-CoA + Acetyl-CoA <=> CoA + 2-Methylacetoacetyl-CoA (R00927, EC 2.3.1.16). Catalysed by acetyl-CoA acyltransferase: paaJ2, paaJ5.
* Malonyl-CoA <=> Dodecanoyl-[acyl-carrier protein]. Malonyl-CoA + Acetyl-CoA <=> Dodecanoyl-[acyl-carrier protein] (R11671). Catalysed by 3-oxoacyl-[acyl-carrier protein] reductase: LIL_10019, LIL_10712, LIL_11737, LIL_20074, dltE4 (LIL_20108).
* L-Aspartate <=> Oxaloacetate. L-Aspartate + 2-Oxoglutarate <=> Oxaloacetate + L-Glutamate (R00355, EC 2.6.1.1). Catalysed by aspartate aminotransferase: LIL_11915.
* Oxaloacetate <=> Phosphoenolpyruvate. ATP + Oxaloacetate <=> ADP + Phosphoenolpyruvate + CO2 (R00341, EC 4.1.1.49). Catalysed by phosphoenolpyruvate carboxykinase (ATP): pckA (LIL_10216).
* Pyruvate <=> Phosphoenolpyruvate. ATP + Pyruvate <=> ADP + Phosphoenolpyruvate (R00200, EC 2.7.1.40). Catalysed by pyruvate kinase: pykF (LIL_12497), pyk2 (LIL_20324).
* Pyruvate <=> Acetyl-CoA. Pyruvate + CoA + NAD+ <=> Acetyl-CoA + CO2 + NADH + H+ (R00209, EC 1.2.1.104). Catalysed by pyruvate dehydrogenase E1 component subunit alpha: acoA (LIL_12020); pyruvate dehydrogenase E1 component subunit beta: acoB (LIL_12021); dihydrolipoyl dehydrogenase: lpd1, lpd3; pyruvate dehydrogenase E2 component (dihydrolipoyllysine-residue acetyltransferase): aceF2 (LIL_12022).
* 4-Coumarate <=> 4-Hydroxystyrene. 4-Coumarate <=> 4-Hydroxystyrene + CO2 (R02952, EC 4.1.1.102). Catalysed by flavin prenyltransferase: ubiX.
* L-Tyrosine <=> 3-(4-Hydroxyphenyl)pyruvate. L-Tyrosine + 2-Oxoglutarate <=> 3-(4-Hydroxyphenyl)pyruvate + L-Glutamate (R00734, EC 2.6.1.1, 2.6.1.9). Catalysed by aspartate aminotransferase: LIL_11915; histidinol-phosphate aminotransferase: hisC.
* Dimethylallyl diphosphate <=> tRNA containing 6-isopentenyladenosine. Dimethylallyl diphosphate + tRNA adenine <=> Diphosphate + tRNA containing 6-isopentenyladenosine (R01122, EC 2.5.1.75). Catalysed by tRNA dimethylallyltransferase: miaA (LIL_12374).
* Dimethylallyl diphosphate <=> 1-Hydroxy-2-methyl-2-butenyl 4-diphosphate. Dimethylallyl diphosphate + 2 Oxidized ferredoxin + H2O <=> 1-Hydroxy-2-methyl-2-butenyl 4-diphosphate + 2 Reduced ferredoxin + 2 H+ (R08210, EC 1.17.7.4). Catalysed by 4-hydroxy-3-methylbut-2-en-1-yl diphosphate reductase: lytB.
* Chorismate <=> 3-[(1-Carboxyvinyl)oxy]benzoate. Chorismate <=> 3-[(1-Carboxyvinyl)oxy]benzoate + H2O (R10666, EC 4.2.1.151). Catalysed by chorismate dehydratase: LIL_11996.
* Dehypoxanthine futalosine <=> Cyclic dehypoxanthine futalosine. Dehypoxanthine futalosine + S-Adenosyl-L-methionine <=> Cyclic dehypoxanthine futalosine + 5'-Deoxyadenosine + L-Methionine (R08588, EC 1.21.98.1). Catalysed by cyclic dehypoxanthinyl futalosine synthase: thiH (LIL_11422).
* Cyclic dehypoxanthine futalosine <=> 1,4-Dihydroxy-6-naphthoate. Cyclic dehypoxanthine futalosine <=> 1,4-Dihydroxy-6-naphthoate + Glycerone (R08589, EC 4.1.99.29). Catalysed by 5,8-dihydroxy-2-naphthoate synthase: LIL_20004.
* Diacetyl <=> (S)-Acetoin. Diacetyl + NADH + H+ <=> (S)-Acetoin + NAD+ (R09078, EC 1.1.1.304). Catalysed by meso-butanediol dehydrogenase / (S,S)-butanediol dehydrogenase / diacetyl reductase: LIL_12284.
* L-Valine <=> 3-Methyl-2-oxobutanoic acid. L-Valine + Pyruvate <=> 3-Methyl-2-oxobutanoic acid + L-Alanine (R01215, EC 2.6.1.66). Catalysed by valine--pyruvate aminotransferase: avtA (LIL_10150); alanine-synthesizing transaminase: LIL_12594, LIL_13438.
* 2-Oxoglutarate <=> Succinyl-CoA. 2-Oxoglutarate + CoA + NAD+ <=> Succinyl-CoA + CO2 + NADH + H+ (R08549, EC 1.2.1.105). Catalysed by 2-oxoglutarate dehydrogenase E1 component: sucA (LIL_11148); dihydrolipoyl dehydrogenase: lpd1, lpd3; 2-oxoglutarate dehydrogenase E2 component (dihydrolipoamide succinyltransferase): aceF1 (LIL_11146).
* L-Glutamate <=> 2-Oxoglutarate. 2 L-Glutamate + NADP+ <=> L-Glutamine + 2-Oxoglutarate + NADPH + H+ (R00114, EC 1.4.1.13). Catalysed by glutamate synthase (NADPH) large chain: gltB (LIL_12783).
* L-Glutamate <=> L-Glutamyl 5-phosphate. ATP + L-Glutamate <=> ADP + L-Glutamyl 5-phosphate (R00239, EC 2.7.2.11). Catalysed by glutamate 5-kinase: proB (LIL_12862).
* L-Glutamate <=> N-Acetyl-L-glutamate. Acetyl-CoA + L-Glutamate <=> CoA + N-Acetyl-L-glutamate (R00259, EC 2.3.1.1). Catalysed by amino-acid N-acetyltransferase: argA (LIL_12802); glutamate N-acetyltransferase / amino-acid N-acetyltransferase: argJ (LIL_13370).
* N-Acetyl-L-glutamate <=> N-Acetyl-L-glutamate 5-phosphate. ATP + N-Acetyl-L-glutamate <=> ADP + N-Acetyl-L-glutamate 5-phosphate (R02649, EC 2.7.2.8). Catalysed by acetylglutamate kinase: LIL_11432, argB (LIL_20101).
* Uroporphyrinogen I <=> Coproporphyrinogen I. Uroporphyrinogen I <=> Coproporphyrinogen I + 4 CO2 (R04972, EC 4.1.1.37). Catalysed by uroporphyrinogen decarboxylase: hemE.
* Coproporphyrinogen III <=> Coproporphyrin III. Coproporphyrinogen III + 3 Oxygen <=> Coproporphyrin III + 3 Hydrogen peroxide (R04178, EC 1.3.3.15). Catalysed by protoporphyrinogen/coproporphyrinogen III oxidase: hemG.
* Heme <=> Heme O. Heme + H2O + trans,trans-Farnesyl diphosphate <=> Heme O + Diphosphate (R07411, EC 2.5.1.141). Catalysed by heme o synthase: cyoE (LIL_10205).
* Heme O <=> Heme A. Heme O + H2O + 2 Acceptor <=> Heme A + 2 Reduced acceptor (R07412, EC 1.17.99.9). Catalysed by heme a synthase: ctaA (LIL_10206).
* Heme <=> Biliverdin. Heme + 6 Reduced ferredoxin + 3 Oxygen + 6 H+ <=> Biliverdin + Fe2+ + CO + 6 Oxidized ferredoxin + 3 H2O (R11579, EC 1.14.15.20). Catalysed by heme oxygenase (biliverdin-producing, ferredoxin): LIL_20159.
* 3-Phospho-D-glycerate <=> 3-Phospho-D-glyceroyl phosphate. ATP + 3-Phospho-D-glycerate <=> ADP + 3-Phospho-D-glyceroyl phosphate (R01512, EC 2.7.2.3). Catalysed by phosphoglycerate kinase: pgk (LIL_12221).
* 3-Phospho-D-glycerate <=> 3-Phosphonooxypyruvate. 3-Phospho-D-glycerate + NAD+ <=> 3-Phosphonooxypyruvate + NADH + H+ (R01513, EC 1.1.1.95). Catalysed by D-3-phosphoglycerate dehydrogenase / 2-oxoglutarate reductase: serA2 (LIL_12111).
* L-Serine <=> O-Phospho-L-serine. O-Phospho-L-serine + H2O <=> L-Serine + Orthophosphate (R00582, EC 3.1.3.3). Catalysed by phosphoserine phosphatase: serB (LIL_11899).
* O-Phospho-L-serine <=> 3-Phosphonooxypyruvate. O-Phospho-L-serine + 2-Oxoglutarate <=> 3-Phosphonooxypyruvate + L-Glutamate (R04173, EC 2.6.1.52). Catalysed by phosphoserine aminotransferase: serC (LIL_10316).
* L-Homocysteine <=> L-Methionine. 5-Methyltetrahydrofolate + L-Homocysteine <=> Tetrahydrofolate + L-Methionine (R00946, EC 2.1.1.13). Catalysed by 5-methyltetrahydrofolate--homocysteine methyltransferase: metH (LIL_20096).
* 2-(2'-Methylthio)ethylmalic acid <=> 3-(2'-Methylthio)ethylmalic acid (R08620, EC 4.2.1.170). Catalysed by 3-isopropylmalate/(R)-2-methylmalate dehydratase large subunit: leuC.
* 2-Oxo-5-methylthiopentanoic acid <=> Homomethionine. 2-Oxo-5-methylthiopentanoic acid + L-Amino acid <=> Homomethionine + 2-Oxo acid (R08622, EC 2.6.1.-). Catalysed by branched-chain amino acid aminotransferase: ilvE.
* D-Glycerate <=> 2-Phospho-D-glycerate. D-Glycerate + ATP <=> 2-Phospho-D-glycerate + ADP (R08572, EC 2.7.1.165). Catalysed by glycerate 2-kinase: gckA (LIL_11566).
* 2-Phospho-D-glycerate <=> Phosphoenolpyruvate. 2-Phospho-D-glycerate <=> Phosphoenolpyruvate + H2O (R00658, EC 4.2.1.11). Catalysed by enolase 1/2/3: eno (LIL_12075).
* 2-Phospho-D-glycerate <=> 3-Phospho-D-glycerate (R01518, EC 5.4.2.11, 5.4.2.12). Catalysed by 2,3-bisphosphoglycerate-independent phosphoglycerate mutase: gpmI (LIL_10381); 2,3-bisphosphoglycerate-dependent phosphoglycerate mutase: pmgA (LIL_20130).
* Ammonia <=> L-Glutamine. L-Glutamine + H2O <=> L-Glutamate + Ammonia (R00256, EC 3.5.1.2, 6.3.5.5). Catalysed by carbamoyl-phosphate synthase large subunit: carB; carbamoyl-phosphate synthase small subunit: carA; phosphoribosylformylglycinamidine synthase subunit PurQ / glutaminase: purL1 (LIL_10692).
* L-Proline <=> (S)-1-Pyrroline-5-carboxylate. L-Proline + NAD+ <=> (S)-1-Pyrroline-5-carboxylate + NADH + H+ (R01248, EC 1.5.1.2). Catalysed by pyrroline-5-carboxylate reductase: proC (LIL_12403).
* L-Proline <=> (S)-1-Pyrroline-5-carboxylate. L-Proline + NADP+ <=> (S)-1-Pyrroline-5-carboxylate + NADPH + H+ (R01251, EC 1.5.1.2). Catalysed by pyrroline-5-carboxylate reductase: proC.
* ATP + Glycerol <=> ADP + sn-Glycerol 3-phosphate (R00847, EC 2.7.1.30). Catalysed by glycerol kinase: glpK1 (LIL_10639), glpK2 (LIL_11925).
* Links D-Glyceraldehyde and D-Glycerate. D-Glyceraldehyde + NAD+ + H2O <=> D-Glycerate + NADH + H+ (R01752, EC 1.2.1.3). Catalysed by aldehyde dehydrogenase (NAD+): putA.
* Links Triacylglycerol and 1,2-Diacyl-sn-glycerol. Triacylglycerol + H2O <=> 1,2-Diacyl-sn-glycerol + Fatty acid (R02250, EC 3.1.1.3). Catalysed by triacylglycerol lipase: LIL_13096.
* CDP-diacylglycerol <=> Phosphatidylserine. CDP-diacylglycerol + L-Serine <=> CMP + Phosphatidylserine (R01800, EC 2.7.8.8). Catalysed by CDP-diacylglycerol---serine O-phosphatidyltransferase: pssA (LIL_12430).
* Phosphatidylserine <=> Phosphatidylethanolamine. Phosphatidylserine <=> Phosphatidylethanolamine + CO2 (R02055, EC 4.1.1.65). Catalysed by phosphatidylserine decarboxylase: alsT (LIL_11488).
* Phosphatidate <=> CDP-diacylglycerol. CTP + Phosphatidate <=> Diphosphate + CDP-diacylglycerol (R01799, EC 2.7.7.41). Catalysed by phosphatidate cytidylyltransferase: cdsA (LIL_10939).
* Phosphatidate <=> 1-Acyl-sn-glycerol 3-phosphate. Phosphatidate + CoA <=> 1-Acyl-sn-glycerol 3-phosphate + Acyl-CoA (R02241, EC 2.3.1.51). Catalysed by 1-acyl-sn-glycerol-3-phosphate acyltransferase: plsC1 (LIL_10077), plsC4 (LIL_12524).
* ADP <=> ATP. ATP + NDP <=> ADP + Nucleoside triphosphate (R00331, EC 2.7.4.6). Catalysed by nucleoside-diphosphate kinase: ndk (LIL_13428).
* L-Glutamate 5-semialdehyde <=> L-Glutamyl 5-phosphate. L-Glutamate 5-semialdehyde + Orthophosphate + NADP+ <=> L-Glutamyl 5-phosphate + NADPH + H+ (R03313, EC 1.2.1.41). Catalysed by glutamate-5-semialdehyde dehydrogenase: proA (LIL_12861).
* N-Acetyl-L-glutamate 5-semialdehyde <=> N-Acetyl-L-glutamate 5-phosphate. N-Acetyl-L-glutamate 5-semialdehyde + Orthophosphate + NADP+ <=> N-Acetyl-L-glutamate 5-phosphate + NADPH + H+ (R03443, EC 1.2.1.38). Catalysed by N-acetyl-gamma-glutamyl-phosphate reductase: argC (LIL_11870).
* S-Adenosylmethioninamine + Putrescine <=> Spermidine. S-Adenosylmethioninamine + Putrescine <=> 5'-Methylthioadenosine + Spermidine (R01920, EC 2.5.1.16). Catalysed by spermidine synthase: LIL_10439, speE1 (LIL_20252), speE2 (LIL_20293).
* sn-Glycerol 3-phosphate <=> Glycerone phosphate. sn-Glycerol 3-phosphate + NAD+ <=> Glycerone phosphate + NADH + H+ (R00842, EC 1.1.1.94). Catalysed by glycerol-3-phosphate dehydrogenase (NAD(P)+): gpsA2 (LIL_13245).
* sn-Glycerol 3-phosphate <=> Glycerone phosphate. sn-Glycerol 3-phosphate + NADP+ <=> Glycerone phosphate + NADPH + H+ (R00844, EC 1.1.1.94). Catalysed by glycerol-3-phosphate dehydrogenase (NAD(P)+): gpsA2.
* sn-Glycerol 3-phosphate <=> Glycerone phosphate. sn-Glycerol 3-phosphate + FAD <=> Glycerone phosphate + FADH2 (R00848, EC 1.1.5.3). Catalysed by glycerol-3-phosphate dehydrogenase: glpA1 (LIL_11795), glpA2 (LIL_11819).
* sn-Glycerol 3-phosphate <=> 1-Acyl-sn-glycerol 3-phosphate. Acyl phosphate + sn-Glycerol 3-phosphate <=> 1-Acyl-sn-glycerol 3-phosphate + Orthophosphate (R12241, EC 2.3.1.275). Catalysed by acyl phosphate:glycerol-3-phosphate acyltransferase: LIL_11207.
* D-Ribulose 5-phosphate <=> D-Xylulose 5-phosphate (R01529, EC 5.1.3.1). Catalysed by ribulose-phosphate 3-epimerase: rpe (LIL_11674).
* 2-Polyprenyl-6-methoxy-1,4-benzoquinone <=> 2-Polyprenyl-3-methyl-6-methoxy-1,4-benzoquinone. 2-Polyprenyl-6-methoxy-1,4-benzoquinone + S-Adenosyl-L-methionine <=> 2-Polyprenyl-3-methyl-6-methoxy-1,4-benzoquinone + S-Adenosyl-L-homocysteine (R08774). Catalysed by demethylmenaquinone methyltransferase / 2-methoxy-6-polyprenyl-1,4-benzoquinol methylase: ubiE3.
* D-Fructose 6-phosphate <=> D-Fructose 1,6-bisphosphate. ATP + D-Fructose 6-phosphate <=> ADP + D-Fructose 1,6-bisphosphate (R00756, EC 2.7.1.11). Catalysed by 6-phosphofructokinase 1: pfkA (LIL_20099).
* D-Fructose 1,6-bisphosphate <=> Glycerone phosphate + D-Glyceraldehyde 3-phosphate (R01068, EC 4.1.2.13). Catalysed by fructose-bisphosphate aldolase, class I: fbaB (LIL_12360).
* D-Glyceraldehyde 3-phosphate <=> Glycerone phosphate (R01015, EC 5.3.1.1). Catalysed by triosephosphate isomerase (TIM): tpiA (LIL_12226).
* D-Glyceraldehyde 3-phosphate <=> 3-Phospho-D-glyceroyl phosphate. D-Glyceraldehyde 3-phosphate + Orthophosphate + NAD+ <=> 3-Phospho-D-glyceroyl phosphate + NADH + H+ (R01061, EC 1.2.1.12). Catalysed by glyceraldehyde 3-phosphate dehydrogenase (phosphorylating): gapA (LIL_12220).
* D-Glyceraldehyde 3-phosphate + D-Fructose 6-phosphate <=> D-Erythrose 4-phosphate + D-Xylulose 5-phosphate. D-Fructose 6-phosphate + D-Glyceraldehyde 3-phosphate <=> D-Erythrose 4-phosphate + D-Xylulose 5-phosphate (R01067, EC 2.2.1.1). Catalysed by transketolase: LIL_11476, LIL_12317, LIL_12318, LIL_12720.
* D-Glyceraldehyde 3-phosphate + Sedoheptulose 7-phosphate <=> D-Xylulose 5-phosphate + D-Ribose 5-phosphate. Sedoheptulose 7-phosphate + D-Glyceraldehyde 3-phosphate <=> D-Ribose 5-phosphate + D-Xylulose 5-phosphate (R01641, EC 2.2.1.1). Catalysed by transketolase: LIL_11476, LIL_12317, LIL_12318, LIL_12720.
* D-Ribose 5-phosphate <=> 5-Phospho-alpha-D-ribose 1-diphosphate. ATP + D-Ribose 5-phosphate <=> AMP + 5-Phospho-alpha-D-ribose 1-diphosphate (R01049, EC 2.7.6.1). Catalysed by ribose-phosphate pyrophosphokinase: prsA (LIL_10431).
* D-Ribose 5-phosphate <=> D-Ribulose 5-phosphate (R01056, EC 5.3.1.6). Catalysed by ribose 5-phosphate isomerase B: rpiB (LIL_10318).
* D-Glyceraldehyde 3-phosphate + Sedoheptulose 7-phosphate <=> D-Erythrose 4-phosphate + D-Fructose 6-phosphate. Sedoheptulose 7-phosphate + D-Glyceraldehyde 3-phosphate <=> D-Erythrose 4-phosphate + D-Fructose 6-phosphate (R08575, EC 2.2.1.2). Catalysed by transaldolase: mipB (LIL_11774).
* D-Fructose 6-phosphate <=> D-Fructose 1,6-bisphosphate. D-Fructose 1,6-bisphosphate + H2O <=> D-Fructose 6-phosphate + Orthophosphate (R00762, EC 3.1.3.11). Catalysed by fructose-1,6-bisphosphatase I: fbp (LIL_11828).
* 2-Oxoadipate <=> Glutaryl-CoA. 2-Oxoadipate + CoA + NAD+ <=> Glutaryl-CoA + CO2 + NADH + H+ (R01933, EC 1.2.1.-). Catalysed by dihydrolipoyl dehydrogenase: lpd1, lpd3; 2-oxoglutarate dehydrogenase E2 component (dihydrolipoamide succinyltransferase): aceF1.
* Indole <=> L-Tryptophan. L-Serine + Indole <=> L-Tryptophan + H2O (R00674, EC 4.2.1.20). Catalysed by tryptophan synthase alpha chain: trpA; tryptophan synthase beta chain: trpB.
* S-Adenosyl-L-methionine <=> S-Adenosylmethioninamine. S-Adenosyl-L-methionine + H+ <=> S-Adenosylmethioninamine + CO2 (R00178, EC 4.1.1.50). Catalysed by S-adenosylmethionine decarboxylase: speD2 (LIL_20254), speD4 (LIL_20295).
* Prephenate <=> 3-(4-Hydroxyphenyl)pyruvate. Prephenate + NAD+ <=> 3-(4-Hydroxyphenyl)pyruvate + CO2 + NADH + H+ (R01728, EC 1.3.1.12). Catalysed by prephenate dehydrogenase: tyrA (LIL_11174).
* Isocitrate <=> Oxalosuccinate. Isocitrate + NADP+ <=> Oxalosuccinate + NADPH + H+ (R01899, EC 1.1.1.42). Catalysed by isocitrate dehydrogenase: icd (LIL_13339), leuB2 (LIL_13430).
* Oxalosuccinate <=> 2-Oxoglutarate. Oxalosuccinate <=> 2-Oxoglutarate + CO2 (R00268, EC 1.1.1.42). Catalysed by isocitrate dehydrogenase: icd, leuB2.
* (S)-Malate <=> Fumarate. (S)-Malate <=> Fumarate + H2O (R01082, EC 4.2.1.2). Catalysed by fumarate hydratase, class II: fumC (LIL_10159).
* D-Glucose 1-phosphate <=> alpha-D-Glucose 6-phosphate (R00959, EC 5.4.2.2). Catalysed by phosphoglucomutase: manB2 (LIL_11890).
* alpha-D-Glucose 6-phosphate <=> beta-D-Glucose 6-phosphate (R02739, EC 5.3.1.9). Catalysed by glucose-6-phosphate isomerase: pgi (LIL_13208).
* alpha-D-Glucose 6-phosphate <=> beta-D-Fructose 6-phosphate (R02740, EC 5.3.1.9). Catalysed by glucose-6-phosphate isomerase: pgi.
* alpha-D-Glucose 6-phosphate <=> D-Fructose 6-phosphate (R13199, EC 5.3.1.9). Catalysed by glucose-6-phosphate isomerase: pgi.
* D-Glucose 1-phosphate <=> D-Glucose 6-phosphate (R08639, EC 5.4.2.2). Catalysed by phosphoglucomutase: manB2.
* D-Glucose 6-phosphate <=> D-Glucose. ATP + D-Glucose <=> ADP + D-Glucose 6-phosphate (R00299, EC 2.7.1.2). Catalysed by glucokinase: nagC (LIL_11307).
* D-Glucose 6-phosphate <=> D-Fructose 6-phosphate (R00771, EC 5.3.1.9). Catalysed by glucose-6-phosphate isomerase: pgi.
* 1D-myo-Inositol 3-phosphate <=> myo-Inositol. 1D-myo-Inositol 3-phosphate + H2O <=> myo-Inositol + Orthophosphate (R01187, EC 3.1.3.25). Catalysed by myo-inositol-1(or 4)-monophosphatase: suhB1 (LIL_10031), suhB2 (LIL_10198), cysQ (LIL_11746).
* L-Homoserine <=> O-Succinyl-L-homoserine. Succinyl-CoA + L-Homoserine <=> CoA + O-Succinyl-L-homoserine (R01777, EC 2.3.1.46). Catalysed by homoserine O-acetyltransferase/O-succinyltransferase: metX (LIL_11976).
* O-Succinyl-L-homoserine <=> Succinate + L-Cystathionine. O-Succinyl-L-homoserine + L-Cysteine <=> L-Cystathionine + Succinate (R03260, EC 2.5.1.48). Catalysed by cystathionine gamma-synthase: metC (LIL_10104).
* Succinate <=> Succinyl-CoA. ATP + Succinate + CoA <=> ADP + Orthophosphate + Succinyl-CoA (R00405, EC 6.2.1.5). Catalysed by succinyl-CoA synthetase alpha subunit: sucD (LIL_11041); succinyl-CoA synthetase beta subunit: sucC (LIL_11042).
* Succinate <=> Fumarate. Quinone + Succinate <=> Hydroquinone + Fumarate (R02164, EC 1.3.5.1). Catalysed by succinate dehydrogenase flavoprotein subunit: sdhA (LIL_12121); succinate dehydrogenase iron-sulfur subunit: LIL_12122; succinate dehydrogenase cytochrome b subunit: LIL_12120.
* Penicillin <=> 6-Aminopenicillanate. Penicillin + H2O <=> Carboxylate + 6-Aminopenicillanate (R02170, EC 3.5.1.11). Catalysed by penicillin G amidase: LIL_10285.
* Fe-coproporphyrin III <=> Coproporphyrin III. Fe-coproporphyrin III + 2 H+ <=> Coproporphyrin III + Fe2+ (R11329, EC 4.99.1.9). Catalysed by protoporphyrin/coproporphyrin ferrochelatase: hemH.
* Aminofructose 6-phosphate <=> Iminoerythrose 4-phosphate. Aminofructose 6-phosphate + D-Ribose 5-phosphate <=> Iminoerythrose 4-phosphate + Sedoheptulose 7-phosphate (R06590, EC 2.2.1.1). Catalysed by transketolase: LIL_11476, LIL_12317, LIL_12318, LIL_12720.
* AMP <=> ADP. ATP + AMP <=> 2 ADP (R00127, EC 2.7.4.3). Catalysed by adenylate kinase: adk (LIL_12946).
* IMP <=> 1-(5'-Phosphoribosyl)-5-formamido-4-imidazolecarboxamide. IMP + H2O <=> 1-(5'-Phosphoribosyl)-5-formamido-4-imidazolecarboxamide (R01127, EC 3.5.4.10). Catalysed by phosphoribosylaminoimidazolecarboxamide formyltransferase / IMP cyclohydrolase: purH (LIL_11777).
* IMP <=> Xanthosine 5'-phosphate. IMP + NAD+ + H2O <=> Xanthosine 5'-phosphate + NADH + H+ (R01130, EC 1.1.1.205). Catalysed by IMP dehydrogenase: LIL_12040.
* Xanthosine 5'-phosphate <=> Xanthine. Xanthosine 5'-phosphate + Diphosphate <=> Xanthine + 5-Phospho-alpha-D-ribose 1-diphosphate (R02142, EC 2.4.2.8). Catalysed by hypoxanthine phosphoribosyltransferase: hpt (LIL_13542).
* Xanthosine 5'-phosphate <=> Xanthosine. Xanthosine 5'-phosphate + H2O <=> Xanthosine + Orthophosphate (R02719, EC 3.1.3.5). Catalysed by 5'/3'-nucleotidase: surE (LIL_13198).
* Xanthosine <=> Xanthine. Xanthosine + Orthophosphate <=> Xanthine + alpha-D-Ribose 1-phosphate (R02297, EC 2.4.2.1). Catalysed by purine/pyrimidine-nucleoside phosphorylase: LIL_12770.
* Sulfate <=> Adenylyl sulfate. ATP + Sulfate <=> Diphosphate + Adenylyl sulfate (R00529, EC 2.7.7.4). Catalysed by sulfate adenylyltransferase subunit 1: cysN (LIL_13475); sulfate adenylyltransferase subunit 2: cysD (LIL_13476).
* 5-Phosphoribosylamine <=> 5-Phospho-alpha-D-ribose 1-diphosphate. 5-Phosphoribosylamine + Diphosphate + L-Glutamate <=> L-Glutamine + 5-Phospho-alpha-D-ribose 1-diphosphate + H2O (R01072, EC 2.4.2.14). Catalysed by amidophosphoribosyltransferase: purF (LIL_13359).
* L-Leucine <=> 4-Methyl-2-oxopentanoate. L-Leucine + 2-Oxoglutarate <=> 4-Methyl-2-oxopentanoate + L-Glutamate (R01090, EC 2.6.1.42). Catalysed by branched-chain amino acid aminotransferase: ilvE.
* Butanoyl-CoA <=> Crotonoyl-CoA. Butanoyl-CoA + FAD <=> FADH2 + Crotonoyl-CoA (R01175, EC 1.3.8.7). Catalysed by acyl-CoA dehydrogenase: caiA3 (LIL_10591), caiA4 (LIL_10875), caiA5 (LIL_11064), caiA7 (LIL_12096).
* alpha-D-Glucose <=> beta-D-Glucose (R01602, EC 5.1.3.3). Catalysed by aldose 1-epimerase: LIL_11918.
* beta-D-Glucose <=> beta-D-Glucose 6-phosphate. ATP + beta-D-Glucose <=> ADP + beta-D-Glucose 6-phosphate (R01600, EC 2.7.1.2). Catalysed by glucokinase: nagC.
* Apo-[acyl-carrier protein] <=> Acyl-carrier protein. CoA + Apo-[acyl-carrier protein] <=> Adenosine 3',5'-bisphosphate + Acyl-carrier protein (R01625, EC 2.7.8.7). Catalysed by holo-[acyl-carrier protein] synthase: acpS (LIL_10930).
* alpha-D-Glucose <=> alpha-D-Glucose 6-phosphate. ATP + alpha-D-Glucose <=> ADP + alpha-D-Glucose 6-phosphate (R01786, EC 2.7.1.2). Catalysed by glucokinase: nagC.
* N-Acetylornithine <=> N-Acetyl-L-glutamate 5-semialdehyde. N-Acetylornithine + 2-Oxoglutarate <=> N-Acetyl-L-glutamate 5-semialdehyde + L-Glutamate (R02283, EC 2.6.1.11). Catalysed by acetylornithine/N-succinyldiaminopimelate aminotransferase: argD2 (LIL_11891).
* (R,R)-Butane-2,3-diol <=> (R)-Acetoin. (R,R)-Butane-2,3-diol + NAD+ <=> (R)-Acetoin + NADH + H+ (R02946, EC 1.1.1.4). Catalysed by meso-butanediol dehydrogenase / (S,S)-butanediol dehydrogenase / diacetyl reductase: LIL_12284.
* (S)-3-Hydroxybutanoyl-CoA <=> Crotonoyl-CoA. (S)-3-Hydroxybutanoyl-CoA <=> Crotonoyl-CoA + H2O (R03026, EC 4.2.1.150). Catalysed by short-chain-enoyl-CoA hydratase: LIL_11126.
* (S)-2-Methylbutanoyl-CoA <=> 2-Methylbut-2-enoyl-CoA. (S)-2-Methylbutanoyl-CoA + Acceptor <=> 2-Methylbut-2-enoyl-CoA + Reduced acceptor (R03172, EC 1.3.8.7). Catalysed by acyl-CoA dehydrogenase: caiA3, caiA4, caiA5, caiA7.
* (S,S)-Butane-2,3-diol <=> (S)-Acetoin. (S,S)-Butane-2,3-diol + NAD+ <=> (S)-Acetoin + NADH + H+ (R03707, EC 1.1.1.76). Catalysed by meso-butanediol dehydrogenase / (S,S)-butanediol dehydrogenase / diacetyl reductase: LIL_12284.
* 5-Phosphoribosylamine <=> 5'-Phosphoribosylglycinamide. ATP + 5-Phosphoribosylamine + Glycine <=> ADP + Orthophosphate + 5'-Phosphoribosylglycinamide (R04144, EC 6.3.4.13). Catalysed by phosphoribosylamine---glycine ligase: purD (LIL_10478).
* 5'-Phosphoribosylglycinamide <=> 5'-Phosphoribosyl-N-formylglycinamide. 10-Formyltetrahydrofolate + 5'-Phosphoribosylglycinamide <=> Tetrahydrofolate + 5'-Phosphoribosyl-N-formylglycinamide (R04325, EC 2.1.2.2). Catalysed by phosphoribosylglycinamide formyltransferase 1: purN (LIL_11778).
* 5'-Phosphoribosyl-N-formylglycinamide <=> 2-(Formamido)-N1-(5'-phosphoribosyl)acetamidine. ATP + 5'-Phosphoribosyl-N-formylglycinamide + L-Glutamine + H2O <=> ADP + Orthophosphate + 2-(Formamido)-N1-(5'-phosphoribosyl)acetamidine + L-Glutamate (R04463, EC 6.3.5.3). Catalysed by phosphoribosylformylglycinamidine synthase subunit PurS: purS (LIL_10691); phosphoribosylformylglycinamidine synthase subunit PurQ / glutaminase: purL1; phosphoribosylformylglycinamidine synthase subunit PurL: purL2 (LIL_11220).
* 2-(Formamido)-N1-(5'-phosphoribosyl)acetamidine <=> Aminoimidazole ribotide. ATP + 2-(Formamido)-N1-(5'-phosphoribosyl)acetamidine <=> ADP + Orthophosphate + Aminoimidazole ribotide (R04208, EC 6.3.3.1). Catalysed by phosphoribosylformylglycinamidine cyclo-ligase: purM (LIL_12507).
* Aminoimidazole ribotide <=> 5-Carboxyamino-1-(5-phospho-D-ribosyl)imidazole. ATP + Aminoimidazole ribotide + HCO3- <=> ADP + Orthophosphate + 5-Carboxyamino-1-(5-phospho-D-ribosyl)imidazole (R07404, EC 6.3.4.18). Catalysed by 5-(carboxyamino)imidazole ribonucleotide synthase: purK (LIL_12420).
* 5-Carboxyamino-1-(5-phospho-D-ribosyl)imidazole <=> 1-(5-Phospho-D-ribosyl)-5-amino-4-imidazolecarboxylate (R07405, EC 5.4.99.18). Catalysed by 5-(carboxyamino)imidazole ribonucleotide mutase: purE (LIL_12419).
* 1-(5-Phospho-D-ribosyl)-5-amino-4-imidazolecarboxylate <=> 1-(5'-Phosphoribosyl)-5-amino-4-(N-succinocarboxamide)-imidazole. ATP + 1-(5-Phospho-D-ribosyl)-5-amino-4-imidazolecarboxylate + L-Aspartate <=> ADP + Orthophosphate + 1-(5'-Phosphoribosyl)-5-amino-4-(N-succinocarboxamide)-imidazole (R04591, EC 6.3.2.6). Catalysed by phosphoribosylaminoimidazole-succinocarboxamide synthase: purC (LIL_10690).
* 1-(5'-Phosphoribosyl)-5-amino-4-(N-succinocarboxamide)-imidazole <=> 1-(5'-Phosphoribosyl)-5-amino-4-imidazolecarboxamide. 1-(5'-Phosphoribosyl)-5-amino-4-(N-succinocarboxamide)-imidazole <=> Fumarate + 1-(5'-Phosphoribosyl)-5-amino-4-imidazolecarboxamide (R04559, EC 4.3.2.2). Catalysed by adenylosuccinate lyase: purB (LIL_12615).
* 1-(5'-Phosphoribosyl)-5-amino-4-imidazolecarboxamide <=> 1-(5'-Phosphoribosyl)-5-formamido-4-imidazolecarboxamide. 10-Formyltetrahydrofolate + 1-(5'-Phosphoribosyl)-5-amino-4-imidazolecarboxamide <=> Tetrahydrofolate + 1-(5'-Phosphoribosyl)-5-formamido-4-imidazolecarboxamide (R04560, EC 2.1.2.3). Catalysed by phosphoribosylaminoimidazolecarboxamide formyltransferase / IMP cyclohydrolase: purH.
* 5'-Phosphoribosylglycinamide <=> 5'-Phosphoribosyl-N-formylglycinamide. Formate + ATP + 5'-Phosphoribosylglycinamide <=> ADP + Orthophosphate + 5'-Phosphoribosyl-N-formylglycinamide (R06974, EC 6.3.1.21). Catalysed by phosphoribosylglycinamide formyltransferase 2: purT (LIL_13517).
* 2-Octaprenyl-6-methoxy-1,4-benzoquinone <=> 2-Octaprenyl-3-methyl-6-methoxy-1,4-benzoquinone. 2-Octaprenyl-6-methoxy-1,4-benzoquinone + S-Adenosyl-L-methionine <=> 2-Octaprenyl-3-methyl-6-methoxy-1,4-benzoquinone + S-Adenosyl-L-homocysteine (R04990). Catalysed by demethylmenaquinone methyltransferase / 2-methoxy-6-polyprenyl-1,4-benzoquinol methylase: ubiE3.
* meso-2,3-Butanediol <=> (R)-Acetoin. meso-2,3-Butanediol + NAD+ <=> (R)-Acetoin + NADH + H+ (R10505, EC 1.1.1.-). Catalysed by meso-butanediol dehydrogenase / (S,S)-butanediol dehydrogenase / diacetyl reductase: LIL_12284.
* UDP-glucose <=> D-Glucose 1-phosphate. UTP + D-Glucose 1-phosphate <=> Diphosphate + UDP-glucose (R00289, EC 2.7.7.9). Catalysed by UTP--glucose-1-phosphate uridylyltransferase: galF (LIL_20213).
* Sucrose <=> D-Fructose. Sucrose + H2O <=> D-Fructose + D-Glucose (R00801, EC 3.2.1.20). Catalysed by alpha-glucosidase: amyA (LIL_12417).
* Enzyme N6-(dihydrolipoyl)lysine + NAD+ <=> Enzyme N6-(lipoyl)lysine + NADH + H+ (R07618, EC 1.8.1.4). Catalysed by dihydrolipoyl dehydrogenase: lpd1, lpd3.

## Other genes on the map
* plsX (LIL_11181): fatty acid/phospholipid synthesis protein [K03621; EC 2.3.1.274]

The pathway described above: Biosynthesis of secondary metabolites - Leptospira interrogans serovar Linhai
KEGG pathway lis01110

## Modules complete in this genome
* Lysine biosynthesis, DAP aminotransferase pathway, aspartate => lysine (M00527)
* Valine/isoleucine biosynthesis, pyruvate => valine / 2-oxobutanoate => isoleucine (M00019)
* Cysteine biosynthesis, serine => cysteine (M00021)
* Tryptophan biosynthesis, chorismate => tryptophan (M00023)
* Pantothenate biosynthesis, valine/L-aspartate => pantothenate (M00119)
* Threonine biosynthesis, aspartate => homoserine => threonine (M00018)
* Leucine biosynthesis, 2-oxoisovalerate => 2-oxoisocaproate (M00432)
* dTDP-L-Rha biosynthesis, Glc-1P => dTDP-L-Rha (M00793)

## Related pathways
* Glycolysis / Gluconeogenesis; Citrate cycle (TCA cycle); Pentose phosphate pathway; Ascorbate and aldarate metabolism; Ubiquinone and other terpenoid-quinone biosynthesis; Arginine biosynthesis; Purine metabolism; Alanine, aspartate and glutamate metabolism; Glycine, serine and threonine metabolism; Monobactam biosynthesis; Cysteine and methionine metabolism; Valine, leucine and isoleucine degradation; Valine, leucine and isoleucine biosynthesis; Lysine biosynthesis; Carbapenem biosynthesis; Histidine metabolism; Tryptophan metabolism; Phenylalanine, tyrosine and tryptophan biosynthesis; Novobiocin biosynthesis; Cyanoamino acid metabolism; Starch and sucrose metabolism; Streptomycin biosynthesis; Polyketide sugar unit biosynthesis; Acarbose and validamycin biosynthesis; Glycerophospholipid metabolism; alpha-Linolenic acid metabolism; Glyoxylate and dicarboxylate metabolism; Butanoate metabolism; Riboflavin metabolism; Pantothenate and CoA biosynthesis; Porphyrin metabolism; Terpenoid backbone biosynthesis
